One subsystem of Lachnospiraceae_bacterium_JC7_SEED_model (LuisSoares/MMinte), a genome-scale metabolic model of Lachnospiraceae bacterium JC7: 29 reactions and 19 genes.
The model file names no subsystems; reactions are grouped by the subsystem or pathway that their identifiers have in BiGG, VMH, KEGG or MetaCyc, so a group may be only a fragment of its pathway.

- H2O + Pheophorbide a <-> CO2 + Methanol + Pyropheophorbide a in the cytosol_0. pheophorbide-a hydrolase (decarboxylating) (EC 3.1.1.82), encoded by fig|1165092.3.peg.2019.
- ATP + H+ + Cob(I)yrinate diamide <-> Triphosphate + Adenosyl cobyrinate diamide in the cytosol_0. ATP:cob(I)yrinic acid-a,c-diamide Cobeta-adenosyltransferase (EC 2.5.1.17), encoded by fig|1165092.3.peg.334.
- ATP + H+ + Cobinamide <-> Triphosphate + Adenosyl cobinamide in the cytosol_0. ATP:cobinamide Cobeta-adenosyltransferase (EC 2.5.1.17), encoded by fig|1165092.3.peg.334.
- ATP + Adenosyl cobinamide <-> ADP + H+ + Adenosyl cobinamide phosphate in the cytosol_0. Adenosyl cobinamide kinase (EC 2.7.1.156), encoded by fig|1165092.3.peg.344 or fig|1165092.3.peg.2455.
- ATP + (R)-1-Aminopropan-2-yl phosphate + Adenosylcobyric acid <-> ADP + Phosphate + H+ + Adenosyl cobinamide phosphate in the cytosol_0. adenosylcobyric acid:(R)-1-aminopropan-2-yl phosphate ligase (EC 6.3.1.10), encoded by fig|1165092.3.peg.339.
- GTP + Adenosyl cobinamide phosphate <-> PPi + H+ + Adenosylcobinamide-GDP in the cytosol_0. Adenosyl cobinamide phosphate guanyltransferase (EC 2.7.7.62), encoded by fig|1165092.3.peg.344.
- alpha-Ribazole + Adenosylcobinamide-GDP <-> H+ + GMP + Calomide in the cytosol_0. Adenosylcobalamin 5'-phosphate synthase (EC 2.7.8.26), encoded by fig|1165092.3.peg.342.
- GTP + Adenosyl cobinamide <-> GDP + H+ + Adenosyl cobinamide phosphate in the cytosol_0. rxn04413 (EC 2.7.1.156), encoded by fig|1165092.3.peg.344 or fig|1165092.3.peg.2455.
- ATP + 1-Aminopropan-2-ol + Adenosylcobyric acid <-> ADP + Phosphate + H+ + Adenosyl cobinamide in the cytosol_0. adenosylcobyric acid:(R)-1-aminopropan-2-ol ligase (ADP-forming) (EC 6.3.1.10), encoded by fig|1165092.3.peg.339.
- 4 H2O + 4 ATP + 4 L-Glutamine + Adenosyl cobyrinate diamide <-> 4 ADP + 4 Phosphate + 4 L-Glutamate + 4 H+ + Adenosylcobyric acid in the cytosol_0. adenosylcobyric acid synthase (glutamine-hydrolysing) (EC 6.3.5.10), encoded by fig|1165092.3.peg.335.
- ATP + L-Glutamate + tRNA-Glu -> PPi + AMP + H+ + L-Glutamyl-tRNA-Glu in the cytosol_0. L-Glutamate:tRNA(Glu) ligase (AMP-forming) (EC 6.1.1.17, 6.1.1.24), encoded by fig|1165092.3.peg.862 or RefSeq.1165092.3.ALYD01000006.CDS.92724.94172.rev.
- 2 H2O + 2 ATP + 2 L-Glutamine + Cobyrinate <-> 2 ADP + 2 Phosphate + 2 L-Glutamate + 2 H+ + Cob(II)yrinate diamide in the cytosol_0. cobyrinate L glutamine amido ligase ADP forming (EC 6.3.5.11), encoded by RefSeq.1165092.3.ALYD01000002.CDS.142118.144640.rev.
- H+ + L-Threonine phosphate -> CO2 + (R)-1-Aminopropan-2-yl phosphate in the cytosol_0. L-threonine-O-3-phosphate carboxy-lyase (EC 4.1.1.81), encoded by fig|1165092.3.peg.338.
- 2 H+ + Cobalt-precorrin 8 <-> Cobyrinate in the cytosol_0. precorrin-8X methylmutase (EC 5.4.1.2, 5.4.99.60), encoded by RefSeq.1165092.3.ALYD01000019.CDS.36572.38380.rev.
- H2O + Cobalt-precorrin 5 <-> Acetaldehyde + Cobalt-precorrin 5B in the cytosol_0. cobalt precorrin 5A acylhydrolase (EC 3.7.1.12), encoded by RefSeq.1165092.3.ALYD01000002.CDS.156274.157404.rev.
- O2 + 2 H+ + CoproporphyrinogenIII <-> 2 H2O + 2 CO2 + ProtoporphyrinogenIX in the cytosol_0. Coproporphyrinogen:oxygen oxidoreductase(decarboxylating) (EC 1.3.3.3), encoded by fig|1165092.3.peg.1406.
- S-Adenosyl-L-methionine + Precorrin 3B <-> S-Adenosyl-homocysteine + 2 H+ + Precorrin 4 in the cytosol_0. S-Adenosyl-L-methionine:precorrin-3B C17-methyltransferase (EC 2.1.1.131), encoded by RefSeq.1165092.3.ALYD01000002.CDS.147370.148137.rev.
- S-Adenosyl-L-methionine + Precorrin 2 <-> S-Adenosyl-homocysteine + H+ + Precorrin 3A in the cytosol_0. S-Adenosyl-L-methionine:precorrin-4 C20-methyltransferase (EC 2.1.1.130), encoded by fig|1165092.3.peg.697 or RefSeq.1165092.3.ALYD01000005.CDS.26606.27292.rev.
- S-Adenosyl-L-methionine + Cobalt-precorrin 3 <-> S-Adenosyl-homocysteine + Cobalt-precorrin 4 in the cytosol_0. precorrin-3B C17-methyltransferase (EC 2.1.1.131), encoded by RefSeq.1165092.3.ALYD01000002.CDS.147370.148137.rev.
- 3 H+ + Precorrin 8 <-> Hydrogenobyrinate in the cytosol_0. Precorrin 8X 11,12-methylmutase (EC 5.4.1.2, 5.4.99.61), encoded by RefSeq.1165092.3.ALYD01000019.CDS.36572.38380.rev.
- Dimethylbenzimidazole + Nicotinate ribonucleotide -> alpha-Ribazole 5'-phosphate + H+ + Niacin in the cytosol_0. Nicotinate nucleotide dimethylbenzimidazole phospho D ribosyltransferase (EC 2.4.2.21), encoded by unknown gene.
- H2O + alpha-Ribazole 5'-phosphate -> Phosphate + alpha-Ribazole in the cytosol_0. alpha-ribazole 5-phosphate phosphatase (EC 3.1.3.73), encoded by fig|1165092.3.peg.340.
- 2 H+ + Heme -> Fe2+ + Protoporphyrin in the cytosol_0. protoheme ferro lyase protoporphyrin forming (EC 4.99.1.1), encoded by unknown gene.
- 6 H2O + 2 Protoporphyrin -> 2 ProtoporphyrinogenIX + 3 O2 in the cytosol_0. Protoporphyrinogen-IX:oxygen oxidoreductase (EC 1.3.3.4), encoded by unknown gene.
- Sirohydrochlorin + Fe2+ -> 2 H+ + Siroheme in the cytosol_0. S-Adenosyl-L-methionine:uroporphyrin-III C-methyltransferase (EC 4.99.1.4), encoded by unknown gene.
- 4 CO2 + CoproporphyrinogenIII -> 4 H+ + UroporphyrinogenIII in the cytosol_0. Uroporphyrinogen-III carboxy-lyase (EC 4.1.1.37), encoded by unknown gene.
- UroporphyrinogenIII + 2 S-Adenosyl-L-methionine -> H+ + Precorrin 2 + 2 S-Adenosyl-homocysteine in the cytosol_0. S-Adenosyl-L-methionine:uroporphyrin-III C-methyltransferase (EC 2.1.1.107), encoded by unknown gene.
- Precorrin 2 + NAD -> 2 H+ + Sirohydrochlorin + NADH in the cytosol_0. S-Adenosyl-L-methionine:uroporphyrin-III C-methyltransferase (EC 1.3.1.76), encoded by unknown gene.
- Co2+ + Sirohydrochlorin <-> 2 H+ + Cobalt-precorrin 2 in the cytosol_0. sirohydrochlorin cobalt-lyase (EC 4.99.1.3), encoded by fig|1165092.3.peg.2538.

Genes: fig|1165092.3.peg.2019, fig|1165092.3.peg.339, fig|1165092.3.peg.697, RefSeq.1165092.3.ALYD01000005.CDS.26606.27292.rev, fig|1165092.3.peg.334, fig|1165092.3.peg.862, RefSeq.1165092.3.ALYD01000006.CDS.92724.94172.rev, fig|1165092.3.peg.338, fig|1165092.3.peg.344, fig|1165092.3.peg.2455, fig|1165092.3.peg.335, RefSeq.1165092.3.ALYD01000019.CDS.36572.38380.rev, RefSeq.1165092.3.ALYD01000002.CDS.156274.157404.rev, fig|1165092.3.peg.2538, fig|1165092.3.peg.340, fig|1165092.3.peg.1406, fig|1165092.3.peg.342, RefSeq.1165092.3.ALYD01000002.CDS.147370.148137.rev, RefSeq.1165092.3.ALYD01000002.CDS.142118.144640.rev

Subsystem: Porphyrin and chlorophyll metabolism